One subsystem of output_orthofinder_from_HS (PaulineGHG/aucomana), a genome-scale metabolic model of an organism or community that the file does not name: 3 reactions and 3 genes.

1. nicotinate-nucleotide--dimethylbenzimidazole phosphoribosyltransferase
   β-nicotinate D-ribonucleotide + 5-methoxy-6-methylbenzimidazole => 5-methoxy-6-methylbenzimidazole ribotide phosphate + nicotinate + H+  (cytosol)
   Genes: EC042_2229

2. cobalamin 5'-phosphate synthase
   adenosylcobinamide-GDP + 5-methoxy-6-methylbenzimidazole ribotide phosphate => Coα-[α-(5-methoxy-6-methylbenzimidazolyl)]-Coβ-adenosylcobamide 5'-phosphate + GMP + H+  (cytosol)
   Genes: EC042_2230

3. alpha-ribazole phosphatase
   Coα-[α-(5-methoxy-6-methylbenzimidazolyl)]-Coβ-adenosylcobamide 5'-phosphate + H2O => Coα-[α-(5-methoxy-6-methyl-benzimidazolyl)]-Coβ-adenosylcobamide + phosphate  (cytosol)
   Genes: EC042_0673

Subsystem: 5-methoxy-6-methylbenzimidazolyl adenosylcobamide biosynthesis from adenosylcobinamide-GDP